Metabolic pathways - Streptococcus agalactiae ILRI112 (part 4 of 4)
KEGG pathway sagr01100
Organism: Streptococcus agalactiae ILRI112 (Prokaryotes > Bacteria > Bacilli > Streptococcus)
Projected from a reference pathway through KEGG orthologs, so not all of it need apply to this organism.

Further reactions:
Maltodextrin <=> Maltose. Maltodextrin + H2O <=> Maltose (R11262, EC 3.2.1.1). Catalysed by alpha-amylase: SAIL_8530.
Maltose <=> D-Glucose. Amylose + n D-Glucose <=> n Maltose (R05196, EC 2.4.1.25). Catalysed by 4-alpha-glucanotransferase: SAIL_15000.
Tetrahydrobiopterin <=> 7,8-Dihydrobiopterin. Tetrahydrobiopterin + NADP+ <=> 7,8-Dihydrobiopterin + NADPH + H+ (R11765, EC 1.5.1.3). Catalysed by dihydrofolate reductase: SAIL_13590.
N-Acetylneuraminate <=> N-Acetyl-D-mannosamine. N-Acetylneuraminate <=> N-Acetyl-D-mannosamine + Pyruvate (R01811, EC 4.1.3.3). Catalysed by N-acetylneuraminate lyase: SAIL_750.
Galactosylceramide <=> GM4. Galactosylceramide + N-Acetylneuraminate <=> GM4 + H2O (R04018, EC 3.2.1.18). Catalysed by sialidase-1: SAIL_19510.
Propanoate <=> Propanoyl phosphate. ATP + Propanoate <=> ADP + Propanoyl phosphate (R01353, EC 2.7.2.1). Catalysed by acetate kinase: SAIL_2370.
D-Tagatose 6-phosphate <=> D-Tagatose 1,6-bisphosphate. D-Tagatose 6-phosphate + ATP <=> D-Tagatose 1,6-bisphosphate + ADP (R03236, EC 2.7.1.11, 2.7.1.144). Catalysed by 6-phosphofructokinase 1: SAIL_10590; tagatose 6-phosphate kinase: SAIL_19480.
D-Tagatose 1,6-bisphosphate <=> D-Glyceraldehyde 3-phosphate. D-Tagatose 1,6-bisphosphate <=> Glycerone phosphate + D-Glyceraldehyde 3-phosphate (R01069, EC 4.1.2.40). Catalysed by tagatose 1,6-diphosphate aldolase: SAIL_19470.
D-Tagatose 6-phosphate <=> D-Tagatose 1,6-bisphosphate. CTP + D-Tagatose 6-phosphate <=> CDP + D-Tagatose 1,6-bisphosphate (R03237, EC 2.7.1.11). Catalysed by 6-phosphofructokinase 1: SAIL_10590.
D-Tagatose 6-phosphate <=> D-Tagatose 1,6-bisphosphate. UTP + D-Tagatose 6-phosphate <=> UDP + D-Tagatose 1,6-bisphosphate (R03238, EC 2.7.1.11). Catalysed by 6-phosphofructokinase 1: SAIL_10590.
D-Tagatose 6-phosphate <=> D-Tagatose 1,6-bisphosphate. ITP + D-Tagatose 6-phosphate <=> IDP + D-Tagatose 1,6-bisphosphate (R03239, EC 2.7.1.11). Catalysed by 6-phosphofructokinase 1: SAIL_10590.
myo-Inositol 4-phosphate <=> myo-Inositol. myo-Inositol 4-phosphate + H2O <=> myo-Inositol + Orthophosphate (R01186, EC 3.1.3.25). Catalysed by myo-inositol-1(or 4)-monophosphatase: SAIL_11140.
Glycerone <=> Glycerone phosphate. Phosphoenolpyruvate + Glycerone <=> Pyruvate + Glycerone phosphate (R01012, EC 2.7.1.121). Catalysed by phosphoenolpyruvate---glycerone phosphotransferase subunit DhaK: SAIL_17010; phosphoenolpyruvate---glycerone phosphotransferase subunit DhaL: SAIL_17020; phosphoenolpyruvate---glycerone phosphotransferase subunit DhaM: SAIL_17030.
Glycerone <=> Glycerol. Glycerol + NAD+ <=> Glycerone + NADH + H+ (R01034, EC 1.1.1.6). Catalysed by glycerol dehydrogenase: SAIL_4070.
3,4-Dihydroxymandelaldehyde <=> 3,4-Dihydroxyphenylethyleneglycol. 3,4-Dihydroxyphenylethyleneglycol + NAD+ <=> 3,4-Dihydroxymandelaldehyde + NADH + H+ (R04880, EC 1.1.1.1). Catalysed by acetaldehyde dehydrogenase / alcohol dehydrogenase: Alcohol dehydrogenase; alcohol dehydrogenase, propanol-preferring: SAIL_910.
3'-Phosphoadenylyl sulfate <=> Adenylyl sulfate. 3'-Phosphoadenylyl sulfate + H2O <=> Adenylyl sulfate + Orthophosphate (R00508, EC 3.1.3.7). Catalysed by bifunctional oligoribonuclease and PAP phosphatase NrnA: SAIL_6580.
Galactitol <=> Galactitol 1-phosphate. Galactitol + Protein N(pi)-phospho-L-histidine <=> Galactitol 1-phosphate + Protein histidine (R05570, EC 2.7.1.200). Catalysed by galactitol PTS system EIIA component: SAIL_5330, SAIL_5370; galactitol PTS system EIIB component: SAIL_5340, SAIL_5390; galactitol PTS system EIIC component: SAIL_18690, SAIL_5350, SAIL_5380.
D-Galactose 6-phosphate <=> D-Tagatose 6-phosphate (R03240, EC 5.3.1.26). Catalysed by galactose-6-phosphate isomerase: SAIL_19490, SAIL_19500.
Raffinose <=> Sucrose. Raffinose + H2O <=> D-Galactose + Sucrose (R01103, EC 3.2.1.22). Catalysed by alpha-galactosidase: SAIL_5440.
Raffinose <=> Melibiose. Raffinose + H2O <=> Melibiose + D-Fructose (R02410, EC 3.2.1.26). Catalysed by beta-fructofuranosidase: SAIL_17480.
Melibiose <=> D-Glucose. Melibiose + H2O <=> D-Galactose + D-Glucose (R01101, EC 3.2.1.22). Catalysed by alpha-galactosidase: SAIL_5440.
Stachyose <=> D-Gal alpha 1->6D-Gal alpha 1->6D-Glucose. Stachyose + H2O <=> D-Gal alpha 1->6D-Gal alpha 1->6D-Glucose + D-Fructose (R03635, EC 3.2.1.26). Catalysed by beta-fructofuranosidase: SAIL_17480.
D-Gal alpha 1->6D-Gal alpha 1->6D-Glucose <=> D-Galactose. D-Gal alpha 1->6D-Gal alpha 1->6D-Glucose + H2O <=> D-Galactose + Melibiose (R05549, EC 3.2.1.22). Catalysed by alpha-galactosidase: SAIL_5440.
Raffinose <=> Stachyose. Stachyose + H2O <=> Raffinose + D-Galactose (R03634, EC 3.2.1.22). Catalysed by alpha-galactosidase: SAIL_5440.
sn-Glycerol 3-phosphate <=> Glycerone phosphate. sn-Glycerol 3-phosphate + NAD+ <=> Glycerone phosphate + NADH + H+ (R00842, EC 1.1.1.94). Catalysed by glycerol-3-phosphate dehydrogenase (NAD(P)+): SAIL_4900.
sn-Glycerol 3-phosphate <=> Glycerone phosphate. sn-Glycerol 3-phosphate + NADP+ <=> Glycerone phosphate + NADPH + H+ (R00844, EC 1.1.1.94). Catalysed by glycerol-3-phosphate dehydrogenase (NAD(P)+): SAIL_4900.
sn-Glycerol 3-phosphate <=> Glycerone phosphate. sn-Glycerol 3-phosphate + Oxygen <=> Glycerone phosphate + Hydrogen peroxide (R00846, EC 1.1.3.21). Catalysed by alpha-glycerophosphate oxidase: SAIL_3440.
sn-Glycerol 3-phosphate <=> Glycerol. ATP + Glycerol <=> ADP + sn-Glycerol 3-phosphate (R00847, EC 2.7.1.30). Catalysed by glycerol kinase: SAIL_3430.
sn-Glycerol 3-phosphate <=> 1-Acyl-sn-glycerol 3-phosphate. Acyl phosphate + sn-Glycerol 3-phosphate <=> 1-Acyl-sn-glycerol 3-phosphate + Orthophosphate (R12241, EC 2.3.1.275). Catalysed by acyl phosphate:glycerol-3-phosphate acyltransferase: SAIL_12750.
1,2-Diacyl-sn-glycerol <=> Phosphatidate. ATP + 1,2-Diacyl-sn-glycerol <=> ADP + Phosphatidate (R02240, EC 2.7.1.107). Catalysed by diacylglycerol kinase (ATP): SAIL_9950.
Diglucosyldiacylglycerol <=> Glycerophosphoglycoglycerolipid. Phosphatidylglycerol + Diglucosyldiacylglycerol <=> 1,2-Diacyl-sn-glycerol + Glycerophosphoglycoglycerolipid (R05081, EC 2.7.8.20). Catalysed by lipoteichoic acid synthase: SAIL_14360.
1,2-Diacyl-sn-glycerol <=> 1,2-Diacyl-3-alpha-D-glucosyl-sn-glycerol. UDP-glucose + 1,2-Diacyl-sn-glycerol <=> UDP + 1,2-Diacyl-3-alpha-D-glucosyl-sn-glycerol (R10850, EC 2.4.1.337). Catalysed by 1,2-diacylglycerol 3-alpha-glucosyltransferase: SAIL_8550.
1,2-Diacyl-3-alpha-D-glucosyl-sn-glycerol <=> alpha-Kojibiosyldiacylglycerol. UDP-glucose + 1,2-Diacyl-3-alpha-D-glucosyl-sn-glycerol <=> UDP + alpha-Kojibiosyldiacylglycerol (R05164, EC 2.4.1.208). Catalysed by 1,2-diacylglycerol-3-alpha-glucose alpha-1,2-glucosyltransferase: SAIL_8540.
alpha-Kojibiosyldiacylglycerol <=> Glycerophosphoglycoglycerolipid. Phosphatidylglycerol + alpha-Kojibiosyldiacylglycerol <=> 1,2-Diacyl-sn-glycerol + Glycerophosphoglycoglycerolipid (R10849, EC 2.7.8.20). Catalysed by lipoteichoic acid synthase: SAIL_14360.
N-Acetyl-D-glucosamine 6-phosphate <=> D-Glucosamine 6-phosphate. N-Acetyl-D-glucosamine 6-phosphate + H2O <=> D-Glucosamine 6-phosphate + Acetate (R02059, EC 3.5.1.25). Catalysed by N-acetylglucosamine-6-phosphate deacetylase: SAIL_3340.
N-Acetyl-D-glucosamine 6-phosphate <=> N-Acetyl-D-mannosamine 6-phosphate (R02087, EC 5.1.3.9). Catalysed by N-acylglucosamine-6-phosphate 2-epimerase: SAIL_690.
Lactosylceramide <=> Globotriaosylceramide. H2O + Globotriaosylceramide <=> D-Galactose + Lactosylceramide (R05961, EC 3.2.1.22). Catalysed by alpha-galactosidase: SAIL_5440.
CDP-diacylglycerol <=> Phosphatidylglycerophosphate. CDP-diacylglycerol + sn-Glycerol 3-phosphate <=> CMP + Phosphatidylglycerophosphate (R01801, EC 2.7.8.5). Catalysed by CDP-diacylglycerol---glycerol-3-phosphate 3-phosphatidyltransferase: SAIL_21470.
Phosphatidylglycerophosphate <=> Phosphatidylglycerol. Phosphatidylglycerophosphate + H2O <=> Phosphatidylglycerol + Orthophosphate (R02029, EC 3.1.3.27). Catalysed by phosphatidylglycerophosphatase: SAIL_17170.
Cardiolipin <=> Phosphatidylglycerol. 2 Phosphatidylglycerol <=> Cardiolipin + Glycerol (R07390, EC 2.7.8.-). Catalysed by cardiolipin synthase A/B: SAIL_11680.
D-Glucose 6-phosphate <=> D-Glucose. ATP + D-Glucose <=> ADP + D-Glucose 6-phosphate (R00299, EC 2.7.1.2). Catalysed by glucokinase: SAIL_5890.
D-Glucose 6-phosphate <=> D-Fructose 6-phosphate (R00771, EC 5.3.1.9). Catalysed by glucose-6-phosphate isomerase: SAIL_4850.
Cys-Gly <=> Glycine + L-Cysteine. Cys-Gly + H2O <=> L-Cysteine + Glycine (R00899, EC 3.4.11.2). Catalysed by aminopeptidase N: SAIL_11050.
R-S-Cysteinylglycine <=> S-Substituted L-cysteine. R-S-Cysteinylglycine + H2O <=> S-Substituted L-cysteine + Glycine (R04951, EC 3.4.11.2). Catalysed by aminopeptidase N: SAIL_11050.
Glutathione disulfide <=> Glutathione. 2 Glutathione + NADP+ <=> Glutathione disulfide + NADPH + H+ (R00115, EC 1.8.1.7). Catalysed by glutathione reductase (NADPH): SAIL_14300.
4-Hydroxy-2-oxoglutarate <=> Glyoxylate. 4-Hydroxy-2-oxoglutarate <=> Pyruvate + Glyoxylate (R00470, EC 4.1.3.42). Catalysed by 2-dehydro-3-deoxyphosphogluconate aldolase / (4S)-4-hydroxy-2-oxoglutarate aldolase: SAIL_19230, SAIL_8450.
L-Asparagine <=> L-Aspartate. ATP + L-Aspartate + Ammonia <=> AMP + Diphosphate + L-Asparagine (R00483, EC 6.3.1.1). Catalysed by aspartate--ammonia ligase: SAIL_5670.
L-Asparagine <=> L-Aspartate. L-Asparagine + H2O <=> L-Aspartate + Ammonia (R00485, EC 3.5.1.1). Catalysed by L-asparaginase: SAIL_17330, SAIL_17340.
ITP <=> IMP. ITP + H2O <=> IMP + Diphosphate (R00720, EC 3.6.1.66). Catalysed by XTP/dITP diphosphohydrolase: SAIL_16520.
ITP <=> IDP. ATP + IDP <=> ADP + ITP (R00722, EC 2.7.4.6). Catalysed by nucleoside-diphosphate kinase: SAIL_10440.
Ethanol <=> Acetaldehyde. Ethanol + NAD+ <=> Acetaldehyde + NADH + H+ (R00754, EC 1.1.1.1). Catalysed by acetaldehyde dehydrogenase / alcohol dehydrogenase: Alcohol dehydrogenase; alcohol dehydrogenase, propanol-preferring: SAIL_910.
D-Ribose <=> D-Ribose 5-phosphate. ATP + D-Ribose <=> ADP + D-Ribose 5-phosphate (R01051, EC 2.7.1.15). Catalysed by ribokinase: SAIL_1800.
ADP-ribose <=> D-Ribose 5-phosphate. ADP-ribose + H2O <=> AMP + D-Ribose 5-phosphate (R01054, EC 3.6.1.13, 3.6.1.-). Catalysed by ADP-ribose diphosphatase: SAIL_15950.
Butanal <=> Butanoyl-CoA. Butanal + CoA + NAD+ <=> Butanoyl-CoA + NADH + H+ (R01172, EC 1.2.1.10). Catalysed by acetaldehyde dehydrogenase / alcohol dehydrogenase: Alcohol dehydrogenase.
L-Asparagine <=> 2-Oxosuccinamate. L-Asparagine + 2-Oxo acid <=> 2-Oxosuccinamate + L-Amino acid (R01346, EC 2.6.1.14). Catalysed by asparagine---oxo-acid transaminase: SAIL_6460.
Deoxycytidine <=> dCMP. dCMP + H2O <=> Deoxycytidine + Orthophosphate (R01664, EC 3.1.3.-). Catalysed by pyrimidine 5'-nucleotidase: SAIL_8040.
(R)-S-Lactoylglutathione <=> (R)-Lactate. (R)-S-Lactoylglutathione + H2O <=> Glutathione + (R)-Lactate (R01736, EC 3.1.2.6). Catalysed by hydroxyacylglutathione hydrolase: SAIL_6410.
(S)-Lactaldehyde <=> Methylglyoxal. (S)-Lactaldehyde + NAD+ <=> Methylglyoxal + NADH + H+ (R10715, EC 1.1.1.6). Catalysed by glycerol dehydrogenase: SAIL_4070.
Nicotinamide-beta-riboside <=> Nicotinamide. Nicotinamide-beta-riboside + Orthophosphate <=> Nicotinamide + alpha-D-Ribose 1-phosphate (R02294, EC 2.4.2.1). Catalysed by purine-nucleoside phosphorylase: Purine nucleoside phosphorylase; purine-nucleoside phosphorylase: SAIL_12960.
Nicotinamide D-ribonucleotide <=> NAD+. ATP + Nicotinamide D-ribonucleotide <=> Diphosphate + NAD+ (R00137, EC 2.7.7.18). Catalysed by nicotinate-nucleotide adenylyltransferase: SAIL_17140.
L-Rhamnulose 1-phosphate <=> Glycerone phosphate. L-Rhamnulose 1-phosphate <=> Glycerone phosphate + (S)-Lactaldehyde (R02263, EC 4.1.2.19). Catalysed by rhamnulose-1-phosphate aldolase: SAIL_5360.
Deoxycytidine <=> Deoxyuridine. Deoxycytidine + H2O <=> Deoxyuridine + Ammonia (R02485, EC 3.5.4.5). Catalysed by cytidine deaminase: SAIL_10710.
Deoxyuridine <=> dUMP. ATP + Deoxyuridine <=> ADP + dUMP (R02099, EC 2.7.1.21). Catalysed by thymidine kinase: SAIL_11910.
Deoxyuridine <=> dUMP. dUMP + H2O <=> Deoxyuridine + Orthophosphate (R02102, EC 3.1.3.-). Catalysed by pyrimidine 5'-nucleotidase: SAIL_8040.
Deoxyuridine <=> Uracil. Deoxyuridine + Orthophosphate <=> Uracil + 2-Deoxy-D-ribose 1-phosphate (R02484, EC 2.4.2.3, 2.4.2.1). Catalysed by uridine phosphorylase: SAIL_20760; purine-nucleoside phosphorylase: Purine nucleoside phosphorylase; purine-nucleoside phosphorylase: SAIL_12960.
(R)-S-Lactoylglutathione <=> Methylglyoxal. (R)-S-Lactoylglutathione <=> Glutathione + Methylglyoxal (R02530, EC 4.4.1.5). Catalysed by lactoylglutathione lyase: SAIL_15390, SAIL_15980.
beta-D-Fructose 6-phosphate <=> alpha-D-Glucose 6-phosphate. alpha-D-Glucose 6-phosphate <=> beta-D-Fructose 6-phosphate (R02740, EC 5.3.1.9). Catalysed by glucose-6-phosphate isomerase: SAIL_4850.
2-Deoxy-D-ribose 1-phosphate <=> 2-Deoxy-D-ribose 5-phosphate (R02749, EC 5.4.2.7). Catalysed by phosphopentomutase: SAIL_13000, SAIL_20730.
2-Deoxy-D-ribose 5-phosphate <=> D-Glyceraldehyde 3-phosphate. 2-Deoxy-D-ribose 5-phosphate <=> D-Glyceraldehyde 3-phosphate + Acetaldehyde (R01066, EC 4.1.2.4). Catalysed by deoxyribose-phosphate aldolase: SAIL_20740.
2-Deoxy-D-ribose 5-phosphate <=> Deoxyribose. 2-Deoxy-D-ribose 5-phosphate + ADP <=> Deoxyribose + ATP (R02750, EC 2.7.1.15). Catalysed by ribokinase: SAIL_1800.
3-Oxoacyl-[acyl-carrier protein] <=> (3R)-3-Hydroxyacyl-[acyl-carrier protein]. (3R)-3-Hydroxyacyl-[acyl-carrier protein] + NADP+ <=> 3-Oxoacyl-[acyl-carrier protein] + NADPH + H+ (R02767, EC 1.1.1.100). Catalysed by 3-oxoacyl-[acyl-carrier protein] reductase: SAIL_16020, SAIL_4270.
(3R)-3-Hydroxyacyl-[acyl-carrier protein] <=> trans-2,3-Dehydroacyl-[acyl-carrier protein]. (3R)-3-Hydroxyacyl-[acyl-carrier protein] <=> trans-2,3-Dehydroacyl-[acyl-carrier protein] + H2O (R10208, EC 4.2.1.59). Catalysed by 3-hydroxyacyl-[acyl-carrier-protein] dehydratase: SAIL_4300, SAIL_8130.
UDP-N-acetylmuramoyl-L-alanine <=> UDP-N-acetylmuramoyl-L-alanyl-D-glutamate. ATP + UDP-N-acetylmuramoyl-L-alanine + D-Glutamate <=> ADP + Orthophosphate + UDP-N-acetylmuramoyl-L-alanyl-D-glutamate (R02783, EC 6.3.2.9). Catalysed by UDP-N-acetylmuramoylalanine--D-glutamate ligase: SAIL_5930.
UDP-N-acetylmuramoyl-L-alanyl-D-glutamate <=> UDP-N-acetylmuramoyl-L-alanyl-gamma-D-glutamyl-L-lysine. ATP + UDP-N-acetylmuramoyl-L-alanyl-D-glutamate + L-Lysine <=> ADP + Orthophosphate + UDP-N-acetylmuramoyl-L-alanyl-gamma-D-glutamyl-L-lysine (R02786, EC 6.3.2.7). Catalysed by UDP-N-acetylmuramoyl-L-alanyl-D-glutamate-L-lysine ligase: SAIL_14460.
UDP-N-acetylmuramoyl-L-alanyl-gamma-D-glutamyl-L-lysine <=> UDPMurNAc(oyl-L-Ala-D-gamma-Glu-L-Lys-D-Ala-D-Ala). ATP + UDP-N-acetylmuramoyl-L-alanyl-gamma-D-glutamyl-L-lysine + D-Alanyl-D-alanine <=> ADP + Orthophosphate + UDPMurNAc(oyl-L-Ala-D-gamma-Glu-L-Lys-D-Ala-D-Ala) (R04573, EC 6.3.2.10). Catalysed by UDP-N-acetylmuramoyl-tripeptide--D-alanyl-D-alanine ligase: SAIL_9130.
UDPMurNAc(oyl-L-Ala-D-gamma-Glu-L-Lys-D-Ala-D-Ala) <=> MurAc(oyl-L-Ala-D-gamma-Glu-L-Lys-D-Ala-D-Ala)-diphospho-undecaprenol. UDPMurNAc(oyl-L-Ala-D-gamma-Glu-L-Lys-D-Ala-D-Ala) + di-trans,poly-cis-Undecaprenyl phosphate <=> UMP + MurAc(oyl-L-Ala-D-gamma-Glu-L-Lys-D-Ala-D-Ala)-diphospho-undecaprenol (R05629, EC 2.7.8.13). Catalysed by phospho-N-acetylmuramoyl-pentapeptide-transferase: SAIL_3590.
MurAc(oyl-L-Ala-D-gamma-Glu-L-Lys-D-Ala-D-Ala)-diphospho-undecaprenol <=> Undecaprenyl-diphospho-N-acetylmuramoyl-(N-acetylglucosamine)-L-alanyl-gamma-D-glutamyl-L-lysyl-D-alanyl-D-alanine. MurAc(oyl-L-Ala-D-gamma-Glu-L-Lys-D-Ala-D-Ala)-diphospho-undecaprenol + UDP-N-acetyl-alpha-D-glucosamine <=> Undecaprenyl-diphospho-N-acetylmuramoyl-(N-acetylglucosamine)-L-alanyl-gamma-D-glutamyl-L-lysyl-D-alanyl-D-alanine + UDP (R05662, EC 2.4.1.227). Catalysed by UDP-N-acetylglucosamine--N-acetylmuramyl-(pentapeptide) pyrophosphoryl-undecaprenol N-acetylglucosamine transferase: SAIL_5940.
Undecaprenyl-diphospho-N-acetylmuramoyl-(N-acetylglucosamine)-L-alanyl-gamma-D-glutamyl-L-lysyl-D-alanyl-D-alanine <=> Undecaprenyl-diphospho-N-acetylmuramoyl-(N-acetylglucosamine)-L-alanyl-D-isoglutaminyl-L-lysyl-D-alanyl-D-alanine. ATP + Undecaprenyl-diphospho-N-acetylmuramoyl-(N-acetylglucosamine)-L-alanyl-gamma-D-glutamyl-L-lysyl-D-alanyl-D-alanine + Ammonia <=> ADP + Orthophosphate + Undecaprenyl-diphospho-N-acetylmuramoyl-(N-acetylglucosamine)-L-alanyl-D-isoglutaminyl-L-lysyl-D-alanyl-D-alanine (R05030, EC 6.3.5.13). Catalysed by lipid II isoglutaminyl synthase (glutamine-hydrolysing): SAIL_10270; lipid II isoglutaminyl synthase (glutamine-hydrolysing): SAIL_10280.
Undecaprenyl-diphospho-N-acetylmuramoyl-(N-acetylglucosamine)-L-alanyl-gamma-D-glutamyl-L-lysyl-D-alanyl-D-alanine <=> Undecaprenyl-diphospho-N-acetylmuramoyl-(N-acetylglucosamine)-L-alanyl-gamma-D-glutamyl-L-lysyl-(L-alanyl)-D-alanyl-D-alanine. L-Alanyl-tRNA + Undecaprenyl-diphospho-N-acetylmuramoyl-(N-acetylglucosamine)-L-alanyl-gamma-D-glutamyl-L-lysyl-D-alanyl-D-alanine <=> tRNA(Ala) + Undecaprenyl-diphospho-N-acetylmuramoyl-(N-acetylglucosamine)-L-alanyl-gamma-D-glutamyl-L-lysyl-(L-alanyl)-D-alanyl-D-alanine (R08779, EC 2.3.2.10). Catalysed by serine/alanine adding enzyme: SAIL_6260, SAIL_6280.
Undecaprenyl-diphospho-N-acetylmuramoyl-(N-acetylglucosamine)-L-alanyl-gamma-D-glutamyl-L-lysyl-(L-alanyl)-D-alanyl-D-alanine <=> Undecaprenyl-diphospho-N-acetylmuramoyl-(N-acetylglucosamine)-L-alanyl-gamma-D-glutamyl-L-lysyl-(L-alanyl-L-alanyl)-D-alanyl-D-alanine. L-Alanyl-tRNA + Undecaprenyl-diphospho-N-acetylmuramoyl-(N-acetylglucosamine)-L-alanyl-gamma-D-glutamyl-L-lysyl-(L-alanyl)-D-alanyl-D-alanine <=> tRNA(Ala) + Undecaprenyl-diphospho-N-acetylmuramoyl-(N-acetylglucosamine)-L-alanyl-gamma-D-glutamyl-L-lysyl-(L-alanyl-L-alanyl)-D-alanyl-D-alanine (R08780, EC 2.3.2.-). Catalysed by alanine adding enzyme: SAIL_13990, SAIL_6250.
XTP <=> Xanthosine 5'-phosphate. XTP + H2O <=> Xanthosine 5'-phosphate + Diphosphate (R02720, EC 3.6.1.66). Catalysed by XTP/dITP diphosphohydrolase: SAIL_16520.
Pantetheine <=> Pantetheine 4'-phosphate. ATP + Pantetheine <=> ADP + Pantetheine 4'-phosphate (R02971, EC 2.7.1.33). Catalysed by type I pantothenate kinase: SAIL_10690.
3-Mercaptolactate <=> Mercaptopyruvate. 3-Mercaptolactate + NAD+ <=> Mercaptopyruvate + NADH + H+ (R03104, EC 1.1.1.27). Catalysed by L-lactate dehydrogenase: SAIL_10770, SAIL_1900.
UDP-N-acetylmuramoyl-L-alanine <=> UDP-N-acetylmuramate. ATP + UDP-N-acetylmuramate + L-Alanine <=> ADP + Orthophosphate + UDP-N-acetylmuramoyl-L-alanine (R03193, EC 6.3.2.8). Catalysed by UDP-N-acetylmuramate--alanine ligase: SAIL_16690.
2-Carboxy-2,5-dihydro-5-oxofuran-2-acetate <=> 2-Oxo-2,3-dihydrofuran-5-acetate. 2-Carboxy-2,5-dihydro-5-oxofuran-2-acetate <=> 2-Oxo-2,3-dihydrofuran-5-acetate + CO2 (R03470, EC 4.1.1.44). Catalysed by 4-carboxymuconolactone decarboxylase: SAIL_5190.
2',3'-Cyclic AMP <=> 3'-AMP. 2',3'-Cyclic AMP + H2O <=> 3'-AMP (R03537, EC 3.1.4.16). Catalysed by 2',3'-cyclic-nucleotide 2'-phosphodiesterase / 3'-nucleotidase: SAIL_19650.
3'-AMP <=> Adenosine. 3'-AMP + H2O <=> Adenosine + Orthophosphate (R01562, EC 3.1.3.6). Catalysed by 2',3'-cyclic-nucleotide 2'-phosphodiesterase / 3'-nucleotidase: SAIL_19650.
2',3'-Cyclic UMP <=> 3'-UMP. 2',3'-Cyclic UMP + H2O <=> 3'-UMP (R03538, EC 3.1.4.16). Catalysed by 2',3'-cyclic-nucleotide 2'-phosphodiesterase / 3'-nucleotidase: SAIL_19650.
3'-UMP <=> Uridine. 3'-UMP + H2O <=> Uridine + Orthophosphate (R01877, EC 3.1.3.6). Catalysed by 2',3'-cyclic-nucleotide 2'-phosphodiesterase / 3'-nucleotidase: SAIL_19650.
Carbamate <=> Carbamoyl phosphate. ATP + Carbamate <=> ADP + Carbamoyl phosphate (R01395, EC 2.7.2.2, 6.3.5.5). Catalysed by carbamate kinase: SAIL_21190, SAIL_21620; carbamoyl-phosphate synthase large subunit: SAIL_11560, SAIL_14170; carbamoyl-phosphate synthase small subunit: SAIL_11570, SAIL_14180.
L-Selenocysteine <=> L-Alanine + Hydrogen selenide. L-Selenocysteine + Reduced acceptor <=> Hydrogen selenide + L-Alanine + Acceptor (R03599, EC 4.4.1.16). Catalysed by cysteine desulfurase / selenocysteine lyase: SAIL_2070.
Glutaminyl-tRNA <=> L-Glutamyl-tRNA(Gln). Glutaminyl-tRNA + L-Glutamate + Orthophosphate + ADP <=> L-Glutamyl-tRNA(Gln) + L-Glutamine + ATP + H2O (R03905, EC 6.3.5.7). Catalysed by aspartyl-tRNA(Asn)/glutamyl-tRNA(Gln) amidotransferase subunit A: SAIL_17200; aspartyl-tRNA(Asn)/glutamyl-tRNA(Gln) amidotransferase subunit B: SAIL_17190; aspartyl-tRNA(Asn)/glutamyl-tRNA(Gln) amidotransferase subunit C: SAIL_17220.
L-Glutamyl-tRNA(Gln) <=> L-Glutamate. ATP + L-Glutamate + tRNA(Gln) <=> AMP + Diphosphate + L-Glutamyl-tRNA(Gln) (R03651, EC 6.1.1.24). Catalysed by nondiscriminating glutamyl-tRNA synthetase: SAIL_1740.
2',3'-Cyclic CMP <=> 3'-CMP. 2',3'-Cyclic CMP + H2O <=> 3'-CMP (R03929, EC 3.1.4.16). Catalysed by 2',3'-cyclic-nucleotide 2'-phosphodiesterase / 3'-nucleotidase: SAIL_19650.
3'-CMP <=> Cytidine. 3'-CMP + H2O <=> Cytidine + Orthophosphate (R02370, EC 3.1.3.6). Catalysed by 2',3'-cyclic-nucleotide 2'-phosphodiesterase / 3'-nucleotidase: SAIL_19650.
alpha-D-Galactosyl-(1->4)-beta-D-galactosyl-(1->4)-beta-D-glucosyl-(1<->1)-ceramide <=> Lactosylceramide. alpha-D-Galactosyl-(1->4)-beta-D-galactosyl-(1->4)-beta-D-glucosyl-(1<->1)-ceramide + H2O <=> D-Galactose + Lactosylceramide (R03618, EC 3.2.1.22). Catalysed by alpha-galactosidase: SAIL_5440.
(2S,3S)-3-Hydroxy-2-methylbutanoyl-CoA <=> 2-Methylacetoacetyl-CoA. (2S,3S)-3-Hydroxy-2-methylbutanoyl-CoA + NAD+ <=> 2-Methylacetoacetyl-CoA + NADH + H+ (R04203, EC 1.1.1.35). Catalysed by 3-hydroxyacyl-CoA dehydrogenase: 3-hydroxybutyryl-CoA dehydrogenase.
GM3 <=> Lactosylceramide. Lactosylceramide + N-Acetylneuraminate <=> GM3 + H2O (R03491, EC 3.2.1.18). Catalysed by sialidase-1: SAIL_19510.
L-Selenocystathionine <=> Selenohomocysteine. L-Selenocystathionine + H2O <=> Selenohomocysteine + Ammonia + Pyruvate (R04941, EC 4.4.1.13). Catalysed by cysteine-S-conjugate beta-lyase: SAIL_16400.
Selenohomocysteine <=> L-Selenomethionine. Selenohomocysteine + 5-Methyltetrahydropteroyltri-L-glutamate <=> L-Selenomethionine + Tetrahydropteroyltri-L-glutamate (R09365, EC 2.1.1.13, 2.1.1.14). Catalysed by 5-methyltetrahydropteroyltriglutamate--homocysteine methyltransferase: SAIL_20520; methionine synthase / methylenetetrahydrofolate reductase (NADH): SAIL_20500, SAIL_20510.
L-Selenomethionine <=> Selenomethionyl-tRNA(Met). ATP + L-Selenomethionine + tRNA(Met) <=> AMP + Diphosphate + Selenomethionyl-tRNA(Met) (R04773, EC 6.1.1.10). Catalysed by methionyl-tRNA synthetase: SAIL_16120.
D-Urobilinogen <=> Bilirubin beta-diglucuronide. Bilirubin beta-diglucuronide + 2 H2O + 3 Reduced acceptor <=> D-Urobilinogen + 2 D-Glucuronate + 3 Acceptor (R04979, EC 3.2.1.31). Catalysed by beta-glucuronidase: SAIL_8430.
2',3'-Cyclic GMP <=> Guanosine 3'-phosphate. 2',3'-Cyclic GMP + H2O <=> Guanosine 3'-phosphate (R05135, EC 3.1.4.16). Catalysed by 2',3'-cyclic-nucleotide 2'-phosphodiesterase / 3'-nucleotidase: SAIL_19650.
Guanosine 3'-phosphate <=> Guanosine. Guanosine 3'-phosphate + H2O <=> Guanosine + Orthophosphate (R02148, EC 3.1.3.6). Catalysed by 2',3'-cyclic-nucleotide 2'-phosphodiesterase / 3'-nucleotidase: SAIL_19650.
trans-3-Chloroallyl aldehyde <=> trans-3-Chloro-2-propene-1-ol. trans-3-Chloro-2-propene-1-ol + NAD+ <=> trans-3-Chloroallyl aldehyde + NADH + H+ (R05233, EC 1.1.1.1). Catalysed by acetaldehyde dehydrogenase / alcohol dehydrogenase: Alcohol dehydrogenase; alcohol dehydrogenase, propanol-preferring: SAIL_910.
cis-3-Chloroallyl aldehyde <=> cis-3-Chloro-2-propene-1-ol. cis-3-Chloro-2-propene-1-ol + NAD+ <=> cis-3-Chloroallyl aldehyde + NADH + H+ (R05234, EC 1.1.1.1). Catalysed by acetaldehyde dehydrogenase / alcohol dehydrogenase: Alcohol dehydrogenase; alcohol dehydrogenase, propanol-preferring: SAIL_910.
4-Chlorocatechol <=> 5-Chloro-2-hydroxymuconic semialdehyde. 4-Chlorocatechol + Oxygen <=> 5-Chloro-2-hydroxymuconic semialdehyde (R05406, EC 1.13.11.2). Catalysed by catechol 2,3-dioxygenase: SAIL_20840.
L-Allothreonine <=> Glycine. L-Allothreonine <=> Glycine + Acetaldehyde (R06171, EC 4.1.2.48). Catalysed by threonine aldolase: SAIL_18140.
(R)-Lipoate <=> Lipoyl-AMP. ATP + (R)-Lipoate <=> Diphosphate + Lipoyl-AMP (R07770, EC 6.3.1.20). Catalysed by lipoate---protein ligase: SAIL_10260, SAIL_11700.
N-Acetyl-D-galactosamine <=> N-Acetyl-D-galactosamine 6-phosphate. N-Acetyl-D-galactosamine + Protein N(pi)-phospho-L-histidine <=> N-Acetyl-D-galactosamine 6-phosphate + Protein histidine (R08366, EC 2.7.1.-). Catalysed by N-acetylgalactosamine PTS system EIIA component: SAIL_19190; N-acetylgalactosamine PTS system EIIB component: SAIL_19170; N-acetylgalactosamine PTS system EIIC component: SAIL_19160; N-acetylgalactosamine PTS system EIID component: SAIL_19150.
D-Galactosamine <=> D-Galactosamine 6-phosphate. D-Galactosamine + Protein N(pi)-phospho-L-histidine <=> D-Galactosamine 6-phosphate + Protein histidine (R08367, EC 2.7.1.-). Catalysed by N-acetylgalactosamine PTS system EIIA component: SAIL_19190.
scyllo-Inositol <=> 2,4,6/3,5-Pentahydroxycyclohexanone. scyllo-Inositol + NADP+ <=> 2,4,6/3,5-Pentahydroxycyclohexanone + NADPH + H+ (R09954, EC 1.1.1.-). Catalysed by scyllo-inositol 2-dehydrogenase (NADP+): SAIL_15990.
Maltose 6'-phosphate <=> Maltose. Maltose 6'-phosphate + H2O <=> Maltose + Orthophosphate (R10486, EC 3.1.3.90). Catalysed by maltose 6'-phosphate phosphatase: SAIL_19890.
Propan-2-ol <=> Acetone. Propan-2-ol + NAD+ <=> Acetone + NADH + H+ (R10703, EC 1.1.1.-). Catalysed by alcohol dehydrogenase: SAIL_16900.
Propane-1,2-diol <=> Hydroxyacetone. Propane-1,2-diol + NAD+ <=> Hydroxyacetone + NADH + H+ (R10717, EC 1.1.1.6). Catalysed by glycerol dehydrogenase: SAIL_4070.
L-Allothreonine <=> L-2-Amino-3-oxobutanoic acid. L-Allothreonine + NADP+ <=> L-2-Amino-3-oxobutanoic acid + NADPH + H+ (R10851, EC 1.1.1.381). Catalysed by 3-hydroxy acid dehydrogenase / malonic semialdehyde reductase: SAIL_12030.
(S)-2-Aminobutanoate <=> 2-Oxobutanoate. (S)-2-Aminobutanoate + 2-Oxoglutarate <=> 2-Oxobutanoate + L-Glutamate (R10991, EC 2.6.1.42). Catalysed by branched-chain amino acid aminotransferase: SAIL_12720.
(R)-Lipoate <=> Enzyme N6-(lipoyl)lysine. ATP + (R)-Lipoate + [Lipoyl-carrier protein]-L-lysine <=> Protein N6-(lipoyl)lysine + AMP + Diphosphate (R11143, EC 6.3.1.20). Catalysed by lipoate---protein ligase: SAIL_10260, SAIL_11700.
Acyl-[acyl-carrier protein] <=> Acyl phosphate. Acyl-[acyl-carrier protein] + Orthophosphate <=> Acyl phosphate + Acyl-carrier protein (R12240, EC 2.3.1.274). Catalysed by phosphate acyltransferase: SAIL_570.
(R)-Lipoate <=> Lipoylprotein. ATP + (R)-Lipoate + Glycine cleavage system H <=> Lipoylprotein + AMP + Diphosphate (R12433, EC 6.3.1.20). Catalysed by lipoate---protein ligase: SAIL_10260, SAIL_11700.
Dihydrolipoate <=> Dihydrolipoyl-AMP. ATP + Dihydrolipoate <=> Dihydrolipoyl-AMP + Diphosphate (R12434). Catalysed by lipoate---protein ligase: SAIL_10260, SAIL_11700.
Acyl-[acyl-carrier protein] + Malonyl-[acyl-carrier protein] <=> 3-Oxoacyl-[acyl-carrier protein] + CO2 + Acyl-carrier protein (R02768, EC 2.3.1.179). Catalysed by 3-oxoacyl-[acyl-carrier-protein] synthase II: SAIL_4280.

Other genes on the map:
SAIL_9090: Cell division protein FtsI [Peptidoglycan synthetase] [K00687]
SAIL_10020: ATP synthase A chain [K02108]
SAIL_10030: ATP synthase B chain [K02109]
SAIL_10010: ATP synthase C chain [K02110]
SAIL_10050: ATP synthase alpha chain [K02111; EC 7.1.2.2, 7.2.2.1]
SAIL_10070: ATP synthase beta chain [K02112; EC 7.1.2.2, 7.2.2.1]
SAIL_10040: ATP synthase delta chain [K02113]
SAIL_10080: ATP synthase epsilon chain [K02114]
SAIL_10060: ATP synthase gamma chain [K02115]
SAIL_9450: Glucosamine-6-phosphate deaminase [K02564; EC 3.5.99.6]
SAIL_2280: Multimodular transpeptidase-transglycosylase [K03693]
SAIL_18020: NADH dehydrogenase [K03885; EC 1.6.5.9]
SAIL_3690: Multimodular transpeptidase-transglycosylase / Penicillin-binding protein 1A/1B (PBP1) [K05366; EC 2.4.99.28, 3.4.16.4]
SAIL_2110: D-alanyl-D-alanine carboxypeptidase [K07258; EC 3.4.16.4]
SAIL_1520: D-alanyl-D-alanine carboxypeptidase [K07260; EC 3.4.17.14]
SAIL_20690: Multimodular transpeptidase-transglycosylase [K12555; EC 2.4.99.28, 3.4.16.4]
SAIL_3580: Cell division protein FtsI [Peptidoglycan synthetase] [K12556]

Modules complete in this genome:
Serine biosynthesis, glycerate-3P => serine (M00020)
Cysteine biosynthesis, serine => cysteine (M00021)
Riboflavin biosynthesis, plants and bacteria, GTP => riboflavin/FMN/FAD (M00125)
C10-C20 isoprenoid biosynthesis, bacteria (M00364)
De novo purine biosynthesis, PRPP + glutamine => IMP (M00048)
Adenine ribonucleotide biosynthesis, IMP => ADP,ATP (M00049)
Guanine ribonucleotide biosynthesis, IMP => GDP,GTP (M00050)
Pyrimidine ribonucleotide biosynthesis, UMP => UDP/UTP,CDP/CTP (M00052)
Deoxyribonucleotide biosynthesis, ADP/GDP/CDP/UDP => dATP/dGTP/dCTP/dUTP (M00053)
C1-unit interconversion, prokaryotes (M00140)
Glycolysis, core module involving three-carbon compounds (M00002)
PRPP biosynthesis, ribose-5P => PRPP (M00005)
Glycolysis (Embden-Meyerhof pathway), glucose => pyruvate (M00001)
Pentose phosphate pathway, non-oxidative phase, fructose-6P => ribose-5P (M00007)
Proline biosynthesis, glutamate => proline (M00015)
Threonine biosynthesis, aspartate => homoserine => threonine (M00018)
Coenzyme A biosynthesis, pantothenate => CoA (M00120)
UDP-Glc biosynthesis, Glc => UDP-Glc (M00549)
Ascorbate degradation, ascorbate => D-xylulose-5P (M00550)
Galactose degradation, Leloir pathway, galactose => alpha-D-glucose-1P (M00632)
UDP-Gal biosynthesis, Gal => UDP-Gal (M00554)
F-type ATPase, prokaryotes and chloroplasts (M00157)
Phosphate acetyltransferase-acetate kinase pathway, acetyl-CoA => acetate (M00579)
Fatty acid biosynthesis, initiation (M00082)
Fatty acid biosynthesis, elongation (M00083)
Pyruvate oxidation, pyruvate => acetyl-CoA (M00307)
Arginine biosynthesis, ornithine => arginine (M00844)
Glycogen degradation, glycogen => glucose-6P (M00855)
dTDP-L-Rha biosynthesis, Glc-1P => dTDP-L-Rha (M00793)
Glycogen biosynthesis, glucose-1P => glycogen/starch (M00854)
Pyrimidine deoxyribonucleotide biosynthesis, UDP => dTTP (M00938)
CMP-Neu5Ac biosynthesis, bacteria, UDP-GlcNAc => CMP-Neu5Ac (M00922)
UDP-GlcNAc biosynthesis, prokaryotes, Fru-6P => UDP-GlcNAc (M00909)
Thiamine salvage pathway, HMP/HET => TMP (M00899)
UDP-MurNAc biosynthesis, Fru-6P => UDP-MurNAc (M00995)

Related pathways:
Glycolysis / Gluconeogenesis; Citrate cycle (TCA cycle); Pentose phosphate pathway; Pentose and glucuronate interconversions; Fructose and mannose metabolism; Galactose metabolism; Ascorbate and aldarate metabolism; Fatty acid biosynthesis; Fatty acid elongation; Fatty acid degradation; Oxidative phosphorylation; Arginine biosynthesis; Purine metabolism; Pyrimidine metabolism; Alanine, aspartate and glutamate metabolism; Glycine, serine and threonine metabolism; Monobactam biosynthesis; Cysteine and methionine metabolism; Valine, leucine and isoleucine degradation; Valine, leucine and isoleucine biosynthesis; Lysine biosynthesis; Lysine degradation; Penicillin and cephalosporin biosynthesis; Arginine and proline metabolism; Carbapenem biosynthesis; Tyrosine metabolism; Benzoate degradation; Tryptophan metabolism; Phenylalanine, tyrosine and tryptophan biosynthesis; Taurine and hypotaurine metabolism; Selenocompound metabolism; Cyanoamino acid metabolism; D-Amino acid metabolism; Glutathione metabolism; Starch and sucrose metabolism; Other glycan degradation; Amino sugar and nucleotide sugar metabolism; Streptomycin biosynthesis; Polyketide sugar unit biosynthesis; Acarbose and validamycin biosynthesis; O-Antigen nucleotide sugar biosynthesis; O-Antigen repeat unit biosynthesis; Exopolysaccharide biosynthesis; Peptidoglycan biosynthesis; Teichoic acid biosynthesis; Glycerolipid metabolism; Inositol phosphate metabolism; Glycerophospholipid metabolism; Sphingolipid metabolism; Pyruvate metabolism; Xylene degradation; Chloroalkane and chloroalkene degradation; Naphthalene degradation; Aminobenzoate degradation; Glyoxylate and dicarboxylate metabolism; Propanoate metabolism; Styrene degradation; Butanoate metabolism; C5-Branched dibasic acid metabolism; One carbon pool by folate; Methane metabolism; Carbon fixation by Calvin cycle; Other carbon fixation pathways; Thiamine metabolism; Riboflavin metabolism; Vitamin B6 metabolism; Nicotinate and nicotinamide metabolism; Pantothenate and CoA biosynthesis; Biotin metabolism; Lipoic acid metabolism; Folate biosynthesis; Terpenoid backbone biosynthesis; Nitrogen metabolism; Sulfur metabolism
